Pentose and glucuronate interconversions in Paenibacillus bovis
Subsystem of KBase model GCF_001421015.2, a genome-scale metabolic model of Paenibacillus bovis. It holds 14 reactions and 20 genes.
The model file names no subsystems; reactions are grouped by the subsystem or pathway that their identifiers have in BiGG, VMH, KEGG or MetaCyc, so a group may be only a fragment of its pathway.

reaction | equation | compartment | EC | gene rule | PMID
ATP:D-ribulose 5-phosphotransferase | ATP + D-Ribulose <=> ADP + H+ + D-Ribulose5-phosphate | cytosol | 2.7.1.16, 2.7.1.47 | AR543_RS02505 | -
D-xylose aldose-ketose-isomerase | Xylose <=> D-Lyxulose | cytosol | 5.3.1.5 | AR543_RS21485 | -
ATP:D-xylulose 5-phosphotransferase | ATP + D-Lyxulose <=> ADP + H+ + D-Xylulose5-phosphate | cytosol | 2.7.1.17 | AR543_RS12635 and AR543_RS21480 | -
L-ribulose-5-phosphate 4-epimerase | L-ribulose-5-phosphate <=> D-Xylulose5-phosphate | cytosol | 5.1.3.4 | AR543_RS02500 | -
UTP:alpha-D-glucose-1-phosphate uridylyltransferase | UTP + Glucose-1-phosphate <=> PPi + UDP-glucose | cytosol | 2.7.7.9 | AR543_RS22465 and AR543_RS22460 and AR543_RS05135 and AR543_RS21565 | -
D-Galacturonate aldose-ketose-isomerase | D-Galacturonate <=> D-Tagaturonate | cytosol | 5.3.1.12 | AR543_RS22560 | -
D-Altronate:NAD+ 3-oxidoreductase | NAD + D-Altronate <=> NADH + H+ + D-Tagaturonate | cytosol | 1.1.1.58 | AR543_RS10975 and AR543_RS22545 | -
ATP:L-xylulose 1-phosphotransferase | ATP + L-Lyxulose <=> ADP + H+ + L-Xylulose 1-phosphate | cytosol | 2.7.1.5 | AR543_RS12545 | -
D-Mannonate:NAD+ 5-oxidoreductase | NAD + D-Mannonate <=> NADH + H+ + D-Fructuronate | cytosol | 1.1.1.57 | AR543_RS07405 | -
D-glucuronate aldose-ketose-isomerase | Glucuronate <=> D-Fructuronate | cytosol | 5.3.1.12 | AR543_RS22560 | -
L-Arabitol:NADP+ 1-oxidoreductase | NADP + L-Lyxitol <=> NADPH + H+ + L-Arabinose | cytosol | 1.1.1.21 | AR543_RS00900 and AR543_RS01085 and AR543_RS13760 and AR543_RS04525 | -
L-Arabinose aldose-ketose-isomerase | L-Arabinose <=> L-Ribulose | cytosol | 5.3.1.4 | AR543_RS02495 | -
ATP:L-ribulose 5-phosphotransferase | ATP + L-Ribulose <=> ADP + H+ + L-ribulose-5-phosphate | cytosol | 2.7.1.16 | AR543_RS02505 | -
D-mannonate hydro-lyase | D-Mannonate => H2O + 2-keto-3-deoxygluconate | cytosol | 4.2.1.8 | AR543_RS07410 | -